Methane metabolism in Staphylococcus aureus
Subsystem of 72759.16 (emmamglass/PATHGENN), a genome-scale metabolic model of Staphylococcus aureus. It holds 11 reactions and 11 genes.
The model file names no subsystems; reactions are grouped by the subsystem or pathway that their identifiers have in BiGG, VMH, KEGG or MetaCyc, so a group may be only a fragment of its pathway.
Identifiers like msi:Msm_0974 are KEGG genes, often of other species, which seem to stand in for this genome's matching genes.

1. (2S)-Lactyl-2-Diphospho-5'-Guanosine:7,8-Didemethyl-8-Hydroxy-5-Deazariboflavin Lactylphosphotransferase, EC 2.7.8.28
   7,8-didemethyl-8-hydroxy-5-deazariboflavin + lactyl-(2)-diphospho-(5')-guanosine -> 10-[(2S,3S,4R)-5-{[(1S)-1-carboxylatoethyl phosphonato]oxy}-2,3,4-trihydroxypentyl]-8-hydroxy- 2,4-dioxo-2H,3H,4H,10H-pyrimido[4,5-b]quinolin-3-ide + H+ + GMP  (cytosol)
   Genes: msi:Msm_0974

2. L-glutamate:coenzyme F420-0 ligase (GDP-forming), EC 6.3.2.31
   L-Glutamate + GTP + 10-[(2S,3S,4R)-5-{[(1S)-1-carboxylatoethyl phosphonato]oxy}-2,3,4-trihydroxypentyl]-8-hydroxy- 2,4-dioxo-2H,3H,4H,10H-pyrimido[4,5-b]quinolin-3-ide -> Coenzyme F420-1 + Phosphate + GDP + H+  (cytosol)
   Genes: sauo:BV401_19200

3. L-glutamate:coenzyme F420-1 ligase (GDP-forming), EC 6.3.2.34
   Coenzyme F420-1 + L-Glutamate + GTP -> Coenzyme F420 + Phosphate + GDP + H+  (cytosol)
   Genes: sauo:BV401_19200

4. D-Arabino-Hex-3-Ulose-6-Phosphate Isomerase, EC 5.3.1.27
   D-arabino-6-Phospho-hex-3-ulose <-> D-fructose-6-phosphate  (cytosol)
   Genes: sau:SA0529

5. Fructose-1,6-Bisphosphatase, Putative / D-Fructose-1,6-Bisphosphate 1-Phosphohydrolase, Putative / Fbpase, Putative, EC 3.1.3.11
   H2O + D-fructose-1,6-bisphosphate <-> Phosphate + D-fructose-6-phosphate  (cytosol)
   Genes: sau:SA2304

6. Phosphofructokinase, EC 2.7.1.11
   ATP + D-fructose-6-phosphate <-> ADP + H+ + D-fructose-1,6-bisphosphate  (cytosol)
   Genes: sah:SaurJH1_1789

7. Fructose-Bisphosphate Aldolase, Putative, EC 4.1.2.13
   Glycerone-phosphate + Glyceraldehyde3-phosphate <-> D-fructose-1,6-bisphosphate  (cytosol)
   Genes: sau:SA2399 or sau:SA1927

8. 5,10-methylenetetrahydromethanopterin:glycine hydroxymethyltransferase, EC 2.1.2.-, 2.1.2.1
   H4MPT + L-Serine <-> 5,10-Methylenetetrahydromethanopterin + H2O + Glycine  (cytosol)
   Genes: sau:SA1915

9. rxn07849, EC 1.2.99.5
   Formylmethanofuran + H2O <-> Methanofuran + Formate  (cytosol)
   Genes: mhi:Mhar_0798

10. S-FORMYLGLUTATHIONE-HYDROLASE-RXN, EC 3.1.2.12
   S-Formylglutathione + H2O <-> GSH + Formate + H+  (cytosol)
   Genes: elo:EC042_0392

11. Methylamine:L-glutamate N-methyltransferase, EC 2.1.1.21
   Methanamine + L-Glutamate <-> N-Methyl-L-glutamate + NH3  (cytosol)
   Genes: gah:GAH_01669